# Starch and sucrose metabolism - Cellulomonas sp. C5510
KEGG pathway celc00500
Organism: Cellulomonas sp. C5510 (Prokaryotes > Bacteria > Actinomycetota > Cellulomonas)
Derived from the reference map by orthology, which does not show that the pathway is active here.
Class: Metabolism > Carbohydrate metabolism

[Trehalose biosynthesis, D-glucose-1P => trehalose (module M00565, partly present)]
1) D-Glucose 1-phosphate => ADP-glucose. ATP + D-Glucose 1-phosphate <=> Diphosphate + ADP-glucose (R00948, EC 2.7.7.27). Catalysed by glucose-1-phosphate adenylyltransferase: K5O09_10880.
2) ADP-glucose => Amylose. Reaction R02421. No gene is listed for this step.
3) Amylose <=> Starch (R02110, EC 2.4.1.18). Catalysed by 1,4-alpha-glucan branching enzyme: glgB (K5O09_05060).
4) Starch => Maltodextrin. Starch + n H2O <=> (n+1) Maltodextrin (R11261, EC 3.2.1.68). Catalysed by isoamylase: glgX (K5O09_05085), glgX (K5O09_10595).
5) Maltodextrin <=> 1-alpha-D-[(1->4)-alpha-D-Glucosyl](n-1)-alpha-D-glucopyranoside (R01824, EC 5.4.99.15). Catalysed by (1->4)-alpha-D-glucan 1-alpha-D-glucosylmutase: treY (K5O09_10600).
6) 1-alpha-D-[(1->4)-alpha-D-Glucosyl](n-1)-alpha-D-glucopyranoside => alpha,alpha-Trehalose. 1-alpha-D-[(1->4)-alpha-D-Glucosyl](n-1)-alpha-D-glucopyranoside + H2O <=> alpha,alpha-Trehalose + Maltodextrin (R11256, EC 3.2.1.141). Catalysed by maltooligosyltrehalose trehalohydrolase: treZ (K5O09_10605).

[Glycogen degradation, glycogen => glucose-6P (module M00855, partly present)]
1) Starch => D-Glucose 1-phosphate. Starch + Orthophosphate <=> Amylose + D-Glucose 1-phosphate (R02111, EC 2.4.1.1). Catalysed by glycogen phosphorylase: glgP (K5O09_05080); 4-alpha-glucanotransferase: malQ (K5O09_06375).
2) D-Glucose 1-phosphate <=> D-Glucose 6-phosphate (R08639, EC 5.4.2.2). Catalysed by phosphoglucomutase: pgm (K5O09_00930).

[Further reactions]
  D-Glucose 1-phosphate => UDP-glucose. UTP + D-Glucose 1-phosphate <=> Diphosphate + UDP-glucose (R00289, EC 2.7.7.9). Catalysed by UTP--glucose-1-phosphate uridylyltransferase: K5O09_18020.
  D-Glucose 1-phosphate => CDP-glucose. CTP + D-Glucose 1-phosphate <=> Diphosphate + CDP-glucose (R00956, EC 2.7.7.33). Catalysed by glucose-1-phosphate cytidylyltransferase: K5O09_03900.
  D-Glucose => D-Glucose 6-phosphate. ATP + D-Glucose <=> ADP + D-Glucose 6-phosphate (R00299, EC 2.7.1.2). Catalysed by glucokinase: K5O09_08545.
  D-Glucose 6-phosphate <=> D-Fructose 6-phosphate (R00771, EC 5.3.1.9). Catalysed by glucose-6-phosphate isomerase: pgi (K5O09_06070).
  UDP-glucose + D-Glucose 6-phosphate => alpha,alpha'-Trehalose 6-phosphate. UDP-glucose + alpha-D-Glucose 6-phosphate <=> UDP + alpha,alpha'-Trehalose 6-phosphate (R02737, EC 2.4.1.15). Catalysed by trehalose 6-phosphate synthase: K5O09_02480.
  alpha,alpha'-Trehalose 6-phosphate => alpha,alpha-Trehalose. alpha,alpha'-Trehalose 6-phosphate + H2O <=> alpha,alpha-Trehalose + Orthophosphate (R02778, EC 3.1.3.12). Catalysed by trehalose 6-phosphate phosphatase: otsB (K5O09_02475).
  alpha,alpha-Trehalose => alpha,alpha'-Trehalose 6-phosphate. alpha,alpha-Trehalose + Protein N(pi)-phospho-L-histidine <=> alpha,alpha'-Trehalose 6-phosphate + Protein histidine (R02780, EC 2.7.1.201). Catalysed by sugar PTS system EIIA component: K5O09_05435.
  D-Glucose 1-phosphate + ADP-glucose => alpha-Maltose 1-phosphate. ADP-glucose + D-Glucose 1-phosphate <=> ADP + alpha-Maltose 1-phosphate (R11530, EC 2.4.1.342). Catalysed by alpha-maltose-1-phosphate synthase: glgA (K5O09_10875).
  alpha-Maltose 1-phosphate => Amylose. alpha-Maltose 1-phosphate + Amylose(n) <=> Orthophosphate + Amylose(n+2) (R09994, EC 2.4.99.16). Catalysed by starch synthase (maltosyl-transferring): K5O09_05075.
  Cellobiose => D-Glucose. Cellobiose + H2O <=> 2 D-Glucose (R00306, EC 3.2.1.21). Catalysed by beta-glucosidase: K5O09_05640, K5O09_13115, K5O09_15375, K5O09_15380, K5O09_15390, K5O09_16170; beta-glucosidase: K5O09_01365, K5O09_05000, K5O09_06215, K5O09_08825, K5O09_17375.
  Cellobiose => D-Glucose 1-phosphate + D-Glucose. Cellobiose + Orthophosphate <=> D-Glucose 1-phosphate + D-Glucose (R00952, EC 2.4.1.20). Catalysed by cellobiose phosphorylase: K5O09_17725.
  6-Phospho-beta-D-glucosyl-(1,4)-D-glucose => D-Glucose 6-phosphate + D-Glucose. 6-Phospho-beta-D-glucosyl-(1,4)-D-glucose + H2O <=> D-Glucose + D-Glucose 6-phosphate (R00839, EC 3.2.1.86). Catalysed by 6-phospho-beta-glucosidase: K5O09_16160; 6-phospho-beta-glucosidase: K5O09_03760.
  Cellodextrin => Cellobiose + D-Glucose. Cellodextrin + (n-2) H2O <=> (n-2) D-Glucose + Cellobiose (R02887, EC 3.2.1.21). Catalysed by beta-glucosidase: K5O09_05640, K5O09_13115, K5O09_15375, K5O09_15380, K5O09_15390, K5O09_16170; beta-glucosidase: K5O09_01365, K5O09_05000, K5O09_06215, K5O09_08825, K5O09_17375.
  Starch <=> Dextrin + Maltose (R02112, EC 3.2.1.1, 3.2.1.133). Catalysed by cyclomaltodextrinase / maltogenic alpha-amylase / neopullulanase: K5O09_15165; maltose alpha-D-glucosyltransferase / alpha-amylase: treS (K5O09_05070).
  Maltose => D-Glucose. Maltose + H2O <=> 2 D-Glucose (R00028, EC 3.2.1.20). Catalysed by alpha-glucosidase: K5O09_00200, K5O09_12130, K5O09_12155, K5O09_13540.
  Maltose <=> alpha,alpha-Trehalose (R01557, EC 5.4.99.16). Catalysed by maltose alpha-D-glucosyltransferase / alpha-amylase: treS.
  Maltose => Maltose 6'-phosphate. Protein N(pi)-phospho-L-histidine + Maltose <=> Protein histidine + Maltose 6'-phosphate (R04111, EC 2.7.1.208). Catalysed by sugar PTS system EIIA component: K5O09_05435.
  Maltose => D-Glucose + Amylose. Amylose + n D-Glucose <=> n Maltose (R05196, EC 2.4.1.25). Catalysed by 4-alpha-glucanotransferase: malQ.
  Maltose => alpha-Maltose 1-phosphate. ATP + Maltose <=> ADP + alpha-Maltose 1-phosphate (R09945, EC 2.7.1.175). Catalysed by maltokinase: K5O09_05065.
  Dextrin => D-Glucose. Dextrin + H2O <=> D-Glucose + Dextrin (R01791, EC 3.2.1.10). Catalysed by oligo-1,6-glucosidase: K5O09_05220.
  Cyclomaltodextrin => Maltodextrin. Cyclomaltodextrin + H2O <=> Maltodextrin (R03122, EC 3.2.1.54). Catalysed by cyclomaltodextrinase / maltogenic alpha-amylase / neopullulanase: K5O09_15165.
  Maltodextrin => Maltose. Maltodextrin + H2O <=> Maltose (R11262, EC 3.2.1.1, 3.2.1.133). Catalysed by cyclomaltodextrinase / maltogenic alpha-amylase / neopullulanase: K5O09_15165; maltose alpha-D-glucosyltransferase / alpha-amylase: treS.
  Sucrose => D-Glucose + D-Fructose. Sucrose + H2O <=> D-Fructose + D-Glucose (R00801, EC 3.2.1.10, 3.2.1.20). Catalysed by oligo-1,6-glucosidase: K5O09_05220; alpha-glucosidase: K5O09_00200, K5O09_12130, K5O09_12155, K5O09_13540.
  D-Fructose => D-Fructose 6-phosphate. ATP + D-Fructose <=> ADP + D-Fructose 6-phosphate (R00760, EC 2.7.1.4). Catalysed by fructokinase: K5O09_04200.
  Sucrose <=> D-Fructose + D-Glucose 1-phosphate. Sucrose + Orthophosphate <=> D-Fructose + D-Glucose 1-phosphate (R00803, EC 2.4.1.7). Catalysed by sucrose phosphorylase: gtfA (K5O09_16625), K5O09_17385.
  Sucrose => Sucrose 6-phosphate. Sucrose + Protein N(pi)-phospho-L-histidine <=> Sucrose 6-phosphate + Protein histidine (R00811, EC 2.7.1.211). Catalysed by sucrose PTS system EIIBCA or EIIBC component: K5O09_13055.
  Isomaltose => D-Glucose. Isomaltose + H2O <=> alpha-D-Glucose + D-Glucose (R01718, EC 3.2.1.10). Catalysed by oligo-1,6-glucosidase: K5O09_05220.
  beta-D-Glucoside => D-Glucose. beta-D-Glucoside + H2O <=> D-Glucose + ROH (R03527, EC 3.2.1.21). Catalysed by beta-glucosidase: K5O09_05640, K5O09_13115, K5O09_15375, K5O09_15380, K5O09_15390, K5O09_16170; beta-glucosidase: K5O09_01365, K5O09_05000, K5O09_06215, K5O09_08825, K5O09_17375.
